The Consensus Genome-Scale Metabolic Model of Yeast (hongzhonglu/digital_cell_course): Arginine biosynthesis
Organism: Saccharomyces cerevisiae S288C
8 reactions and 7 genes.

reaction | equation | compartment | EC | gene rule | PMID
acetylglutamate kinase | ATP + N-acetyl-L-glutamate => ADP + N-acetyl-L-gamma-glutamyl phosphate | mitochondrion | 1.2.1.38, 2.7.2.8 | ARG56 | -
N-acetyl-g-glutamyl-phosphate reductase | H+ + N-acetyl-L-gamma-glutamyl phosphate + NADPH => 2-acetamido-5-oxopentanoate + NADP(+) + phosphate | mitochondrion | 1.2.1.38, 2.7.2.8 | ARG56 | -
acteylornithine transaminase | 2-acetamido-5-oxopentanoate + L-glutamate => 2-oxoglutarate + N(2)-acetyl-L-ornithine | mitochondrion | 2.6.1.11 | ARG8 | -
ornithine transacetylase | L-glutamate + N(2)-acetyl-L-ornithine => N-acetyl-L-glutamate + ornithine | mitochondrion | 2.3.1.1, 2.3.1.35 | ARG7 | -
arginase | H2O + L-arginine => ornithine + urea | cytoplasm | 3.5.3.1 | CAR1 | -
ornithine carbamoyltransferase | carbamoyl phosphate + ornithine => H+ + L-citrulline + phosphate | cytoplasm | 2.1.3.3 | ARG3 | -
argininosuccinate synthase | ATP + L-aspartate + L-citrulline <=> (N(omega)-L-arginino)succinic acid + AMP + diphosphate + H+ | cytoplasm | 6.3.4.5 | ARG1 | 35347
argininosuccinate lyase | (N(omega)-L-arginino)succinic acid <=> fumarate + L-arginine | cytoplasm | 4.3.2.1 | ARG4 | -

Genes: ARG56, ARG8, CAR1, ARG4, ARG1, ARG3, ARG7